One subsystem of AGORA2 Streptococcus mitis bv 2 str F0392, a genome-scale metabolic model of Streptococcus mitis bv 2 str F0392, version 2.01: 5 reactions and 10 genes.

reaction | equation | compartment | EC | gene rule | PMID
S-Alkyl-L-cysteine S-oxide alkyl-sulfenate-lyase | S-Alkyl-L-cysteine S-oxide <=> 2-aminoacrylic acid + Alkyl sulfenate | cytosol | - | HMPREF9178_RS10965 | -
2-mercaptoethanesulfonate,acetoacetate:NADP+ oxidoreductase | Acetoacetate + Coenzyme M + NADP+ <=> CO2 + NADPH + 2-(2-Oxopropylthio)ethanesulfonate | cytosol | - | WP_000272335.1 | -
S-Methyl-3-phospho-1-thio-D-glycerate phosphohydrolase | H2O + S-Methyl-3-phospho-1-thio-D-glycerate <=> H+ + S-Methyl-1-thio-D-glycerate + phosphate | cytosol | - | HMPREF9178_RS09050 or WP_000095109.1 | -
Thioredoxin reductase (EC 1.8.1.9) | H+ + NADPH + Oxidized thioredoxin <=> NADP+ + Reduced thioredoxin | cytosol | 1.8.1.9 | HMPREF9178_RS11465 or HMPREF9178_RS05330 | -
Thiosulfate thiol sulfurtransferase | 2 Reduced glutathione + thiosulfate(2-) <=> Oxidized glutathione + Hydrogen sulfide + Sulfite | cytosol | - | WP_000639641.1 or WP_000863529.1 or WP_000887743.1 or HMPREF9178_RS04020 | -

Genes: HMPREF9178_RS10965, WP_000272335.1, HMPREF9178_RS09050, WP_000095109.1, HMPREF9178_RS11465, HMPREF9178_RS05330, WP_000639641.1, WP_000863529.1, WP_000887743.1, HMPREF9178_RS04020

Subsystem: Sulfur metabolism